The Consensus Genome-Scale Metabolic Model of Yeast (hongzhonglu/digital_cell_course): Nicotinate and nicotinamide metabolism
Organism: Saccharomyces cerevisiae S288C
16 reactions and 18 genes.

1. 5'-nucleotidase (CMP) (r_0076), EC 3.1.3.-
   CMP + H2O -> cytidine + phosphate  (cytoplasm)
   Genes: PHM8 [YER037W] or SDT1 [YGL224C]
   Evidence: PMID 11934891, 23670538

2. 5'-nucleotidase (UMP) (r_0078), EC 3.1.3.-
   H2O + UMP -> phosphate + uridine  (cytoplasm)
   Genes: PHM8 [YER037W] or SDT1 [YGL224C]
   Evidence: PMID 11934891, 23670538

3. NAD diphosphatase (r_0764), EC 3.6.1.22
   H2O + NAD -> AMP + 2 H+ + NMN  (peroxisome)
   Genes: NPY1 [YGL067W]

4. NAD nucleosidase nuclear (r_0767), EC 3.5.1.-
   H2O + NAD -> ADP-ribose + H+ + nicotinamide  (nucleus)
   Genes: SIR2 [YDL042C] or HST4 [YDR191W] or HST1 [YOL068C] or HST3 [YOR025W] or HST2 [YPL015C]
   Evidence: PMID 17482543

5. NAD synthase (r_0769), EC 6.3.5.1
   ATP + deamido-NAD(+) + H2O + L-glutamine <-> AMP + diphosphate + H+ + L-glutamate + NAD  (nucleus)
   Genes: QNS1 [YHR074W]
   Evidence: PMID 12771147

6. NADH kinase (r_0771), EC 2.7.1.23, 2.7.1.86
   ATP + NADH -> ADP + H+ + NADPH  (cytoplasm)
   Genes: YEF1 [YEL041W] or UTR1 [YJR049C]
   Evidence: PMID 15978040

7. nicotinamide-nucleotide adenylyltransferase (r_0784), EC 2.7.7.1, 2.7.7.18
   ATP + H+ + NMN -> diphosphate + NAD  (nucleus)
   Genes: NMA2 [YGR010W] or NMA1 [YLR328W]
   Evidence: PMID 15078171

8. nicotinate-nucleotide diphosphorylase (carboxylating) (r_0786), EC 2.4.2.19
   2 H+ + PRPP + quinolinate -> CO2 + diphosphate + nicotinic acid D-ribonucleotide  (cytoplasm)
   Genes: BNA6 [YFR047C]

9. nicotinate-nucleotide adenylyltransferase (r_0785), EC 2.7.7.1, 2.7.7.18
   ATP + H+ + nicotinic acid D-ribonucleotide -> deamido-NAD(+) + diphosphate  (cytoplasm)
   Genes: NMA2 [YGR010W] or NMA1 [YLR328W]
   Evidence: PMID 15078171

10. NAD synthase (r_0768), EC 6.3.5.1
   ATP + deamido-NAD(+) + H2O + L-glutamine -> AMP + diphosphate + H+ + L-glutamate + NAD  (cytoplasm)
   Genes: QNS1 [YHR074W]
   Evidence: PMID 12771147

11. nicotinate-nucleotide diphosphorylase (carboxylating) (r_0787), EC 2.4.2.19
   2 H+ + PRPP + quinolinate -> CO2 + diphosphate + nicotinic acid D-ribonucleotide  (mitochondrion)
   Genes: BNA6 [YFR047C]

12. purine-nucleoside phosphorylase (r_0943), EC 2.4.2.1, 2.4.2.28, 3.2.2.3
   nicotinamide riboside + phosphate -> alpha-D-ribose 1-phosphate(2-) + H+ + nicotinamide  (cytoplasm)
   Genes: PNP1 [YLR209C]
   Evidence: PMID 17482543

13. nicotinamidase (r_0781), EC 3.5.1.19
   H2O + nicotinamide -> ammonium + nicotinate  (cytoplasm)
   Genes: PNC1 [YGL037C]

14. ribosylnicotinamide kinase (r_0983), EC 2.7.1.173, 2.7.1.22
   ATP + nicotinamide riboside -> ADP + H+ + NMN  (cytoplasm)
   Genes: NRK1 [YNL129W]
   Evidence: PMID 15137942

15. nicotinamide-nucleotide adenylyltransferase (r_0783), EC 2.7.7.1, 2.7.7.18
   ATP + H+ + NMN -> diphosphate + NAD  (cytoplasm)
   Genes: POF1 [YCL047C] or NMA1 [YLR328W]
   Evidence: PMID 15078171

16. deamino-NAD diphosphatase (r_4759), EC 3.6.1.22
   H2O + deamido-NAD(+) -> AMP + 2 H+ + nicotinic acid D-ribonucleotide  (peroxisome)
   Genes: NPY1 [YGL067W]
   Note: New rxns from databases curation (PR #304)